panAcinetobacter_lwoffii (opencobra/cobratoolbox): Alanine and aspartate metabolism
Organism: Acinetobacter lwoffii WJ10621
8 reactions and 13 genes.

- L-alanine <-> D-alanine in the cytosol. Alanine Racemase (EC 5.1.1.1), encoded by 1046625.3.peg.1610 or 1046625.3.peg.907.
- 2 D-alanine + ATP -> ADP + D-Alanyl-D-alanine + H+ + phosphate in the cytosol. D-alanine--D-alanine ligase (EC 6.3.2.4), encoded by unknown gene.
- D-alanine + FAD + H2O -> FADH2 + Ammonium + Pyruvate in the cytosol. D-Amino acid dehydrogenase (EC 1.4.99.1), encoded by g.23426.CDS.1551 or g.23426.CDS.502.
- L-asparagine + H2O -> L-aspartate + Ammonium in the cytosol. L-Asparagine Amidohydrolase / Cyanoamino Acid Metabolism / Nitrogen Metabolism Ec:3.5.1.1 Ec:3.5.1.38, encoded by 1046625.3.peg.1415 or 1046625.3.peg.418.
- L-aspartate + ATP + L-citrulline -> AMP + N(omega)-(L-Arginino)succinate + H+ + Diphosphate in the cytosol. Argininosuccinate Synthase (EC 6.3.4.5), encoded by 1046625.3.peg.7.
- N(omega)-(L-Arginino)succinate <-> L-arginine + Fumarate in the cytosol. Argininosuccinate Lyase (EC 4.3.2.1), encoded by 1046625.3.peg.1165.
- L-aspartate -> Fumarate + Ammonium in the cytosol. L-aspartase (EC 4.3.1.1), encoded by 1046625.3.peg.1039.
- 2-Oxoglutarate + L-aspartate <-> L-glutamate + Oxaloacetate in the cytosol. Aspartate Transaminase (EC 2.6.1.1), encoded by 1046625.3.peg.115 or 1046625.3.peg.1776 or 1046625.3.peg.2486 or 1046625.3.peg.273.